One subsystem of utex1 (iGEM-IISERP/Dry-Lab-2021), a genome-scale metabolic model of an organism or community that the file does not name: 6 reactions and 7 genes.
The model file names no subsystems; reactions are grouped by the subsystem or pathway that their identifiers have in BiGG, VMH, KEGG or MetaCyc, so a group may be only a fragment of its pathway.

reaction | equation | compartment | EC | gene rule | PMID
D-Fructose-1,6-bisphosphate D-glyceraldehyde-3-phosphate-lyase | Glycerone-phosphate + Glyceraldehyde3-phosphate ⇌ D-fructose-1,6-bisphosphate | cytoplasm | 4.1.2.13 | M744_09355 | -
D-Fructose-1,6-bisphosphate 1-phosphohydrolase | H2O + D-fructose-1,6-bisphosphate → Phosphate + H+ + D-fructose-6-phosphate | cytoplasm | 3.1.3.11 | M744_04600 or M744_00435 | -
ATP:D-fructose-6-phosphate 1-phosphotransferase | ATP + D-fructose-6-phosphate → ADP + D-fructose-1,6-bisphosphate | cytoplasm | 2.7.1.11 | M744_13890 | -
S-(hydroxymethyl)glutathione dehydrogenase | NAD + S-(Hydroxymethyl)glutathione ⇌ H+ + NADH + S-Formylglutathione | cytoplasm | 1.1.1.284 | M744_00670 | -
S-Formylglutathione hydrolase | H2O + S-Formylglutathione → H+ + GSH + Formate | cytoplasm | 3.1.2.12 | M744_00675 | -
(R)-2-phospho-3-sulfolactate phosphohydrolase | H2O + (2R)-Phosphosulfolactate → Phosphate + H+ + (2R)-3-Sulfolactate | cytoplasm | 3.1.3.71 | M744_03230 | -

Subsystem: Methane metabolism